Listeria_monocytogenes_FSL_J1-194_SEED_model (yw595/SEED): Fermentations: Mixed acid
Organism: Listeria monocytogenes
3 reactions and 4 genes.

reaction | equation | compartment | EC | gene rule | PMID
rxn00225: ATP:acetate phosphotransferase | ATP + Acetate + H+ <=> ADP + Acetylphosphate | cytosol | 2.7.2.15 | peg.1527 | -
rxn00543: Ethanol:NAD+ oxidoreductase | NAD + Ethanol <=> NADH + H+ + Acetaldehyde | cytosol | 1.1.1.1 | (peg.1598) or (peg.483) or (peg.968) | -
rxn00171: acetaldehyde:NAD+ oxidoreductase (CoA-acetylating) | NAD + CoA + Acetaldehyde <=> NADH + Acetyl-CoA + H+ | cytosol | 1.2.1.10 | peg.1598 | -